# Metabolic pathways - Candidatus Blochmanniella vafra (part 2 of 3)
KEGG pathway bva01100
Organism: Candidatus Blochmanniella vafra (Prokaryotes > Bacteria > Enterobacteria > Blochmanniella)
The steps and any description are KEGG's general ones. This genome's genes are matched to them by orthology.

Assimilatory sulfate reduction, sulfate => H2S (module M00176, complete in this genome):
2. Adenylyl sulfate <=> 3'-Phosphoadenylyl sulfate. ATP + Adenylyl sulfate <=> ADP + 3'-Phosphoadenylyl sulfate (R00509, EC 2.7.1.25). Catalysed by adenylylsulfate kinase: cysC (BVAF_165).
3. 3'-Phosphoadenylyl sulfate <=> Sulfite. Thioredoxin + 3'-Phosphoadenylyl sulfate <=> Thioredoxin disulfide + Sulfite + Adenosine 3',5'-bisphosphate (R02021, EC 1.8.4.8). Catalysed by phosphoadenosine phosphosulfate reductase: cysH (BVAF_161).
4. Sulfite <=> Hydrogen sulfide. Hydrogen sulfide + 3 NADP+ + 3 H2O <=> Sulfite + 3 NADPH + 3 H+ (R00858, EC 1.8.1.2). Catalysed by sulfite reductase (NADPH) flavoprotein alpha-component: cysJ (BVAF_159); sulfite reductase (NADPH) hemoprotein beta-component: cysI (BVAF_160).

Leucine biosynthesis, 2-oxoisovalerate => 2-oxoisocaproate (module M00432, complete in this genome):
1. 3-Methyl-2-oxobutanoic acid + Acetyl-CoA <=> alpha-Isopropylmalate. alpha-Isopropylmalate + CoA <=> Acetyl-CoA + 3-Methyl-2-oxobutanoic acid + H2O (R01213, EC 2.3.3.13). Catalysed by 2-isopropylmalate synthase: leuA (BVAF_134).
2. alpha-Isopropylmalate => (2R,3S)-3-Isopropylmalate. alpha-Isopropylmalate <=> 2-Isopropylmaleate + H2O (R03968, EC 4.2.1.33). Catalysed by 3-isopropylmalate/(R)-2-methylmalate dehydratase large subunit: leuC (BVAF_132); 3-isopropylmalate/(R)-2-methylmalate dehydratase small subunit: leuD (BVAF_131). Then: (2R,3S)-3-Isopropylmalate <=> 2-Isopropylmaleate + H2O (R04001, EC 4.2.1.33). Catalysed by 3-isopropylmalate/(R)-2-methylmalate dehydratase large subunit: leuC; 3-isopropylmalate/(R)-2-methylmalate dehydratase small subunit: leuD.
3. (2R,3S)-3-Isopropylmalate <=> 4-Methyl-2-oxopentanoate. (2R,3S)-3-Isopropylmalate + NAD+ <=> (2S)-2-Isopropyl-3-oxosuccinate + NADH + H+ (R04426, EC 1.1.1.85). Catalysed by 3-isopropylmalate dehydrogenase: leuB (BVAF_133). Then: 4-Methyl-2-oxopentanoate + CO2 <=> (2S)-2-Isopropyl-3-oxosuccinate (R01652). Non-enzymatic.

Fatty acid biosynthesis, initiation (module M00082, complete in this genome):
1. Acetyl-CoA <=> Malonyl-CoA. ATP + Acetyl-CoA + HCO3- <=> ADP + Orthophosphate + Malonyl-CoA (R00742, EC 6.4.1.2). Catalysed by acetyl-CoA carboxylase, biotin carboxylase subunit: accC (BVAF_294); acetyl-CoA carboxylase carboxyl transferase subunit alpha: accA (BVAF_290); acetyl-CoA carboxylase carboxyl transferase subunit beta: accD (BVAF_496); acetyl-CoA carboxylase biotin carboxyl carrier protein: accB (BVAF_295).
2. Malonyl-CoA <=> Malonyl-[acyl-carrier protein]. Malonyl-CoA + Acyl-carrier protein <=> CoA + Malonyl-[acyl-carrier protein] (R01626, EC 2.3.1.39). Catalysed by [acyl-carrier-protein] S-malonyltransferase: fabD (BVAF_408).
3. From the substrate of step 1: Acetyl-CoA <=> Acetyl-[acyl-carrier protein]. Reaction R01624. No gene is listed for this step.
4. Acetyl-[acyl-carrier protein] + Malonyl-[acyl-carrier protein] <=> Acetoacetyl-[acp]. Reaction R04355 (fabB), as in step 1 of module M00083.
- Alternative to steps 3-4: Acetyl-CoA + Malonyl-[acyl-carrier protein] <=> Acetoacetyl-[acp]. Acetyl-CoA + Malonyl-[acyl-carrier protein] <=> Acetoacetyl-[acp] + CoA + CO2 (R10707, EC 2.3.1.180). Catalysed by 3-oxoacyl-[acyl-carrier-protein] synthase III: fabH (BVAF_409).

Phosphatidylethanolamine (PE) biosynthesis, PA => PS => PE (module M00093, complete in this genome):
1. Phosphatidate <=> CDP-diacylglycerol. CTP + Phosphatidate <=> Diphosphate + CDP-diacylglycerol (R01799, EC 2.7.7.41). Catalysed by phosphatidate cytidylyltransferase: cdsA (BVAF_280).
2. CDP-diacylglycerol <=> Phosphatidylserine. CDP-diacylglycerol + L-Serine <=> CMP + Phosphatidylserine (R01800, EC 2.7.8.8). Catalysed by CDP-diacylglycerol---serine O-phosphatidyltransferase: pssA (BVAF_553).
3. Phosphatidylserine <=> Phosphatidylethanolamine. Phosphatidylserine <=> Phosphatidylethanolamine + CO2 (R02055, EC 4.1.1.65). Catalysed by phosphatidylserine decarboxylase: psd (BVAF_074).

Cysteine biosynthesis, serine => cysteine (module M00021, complete in this genome):
1. L-Serine <=> O-Acetyl-L-serine. L-Serine + Acetyl-CoA <=> O-Acetyl-L-serine + CoA (R00586, EC 2.3.1.30). Catalysed by serine O-acetyltransferase: cysE (BVAF_606).
2. O-Acetyl-L-serine + Hydrogen sulfide <=> L-Cysteine. O-Acetyl-L-serine + Hydrogen sulfide <=> L-Cysteine + Acetate (R00897, EC 2.5.1.47). Catalysed by cysteine synthase: cysK (BVAF_508).

Tetrahydrofolate biosynthesis, GTP => THF (module M00126, partly present):
1. GTP <=> Formamidopyrimidine nucleoside triphosphate. GTP + H2O <=> Formamidopyrimidine nucleoside triphosphate (R00428, EC 3.5.4.16). Catalysed by GTP cyclohydrolase IA: folE (BVAF_473).
2. Formamidopyrimidine nucleoside triphosphate <=> 2,5-Diaminopyrimidine nucleoside triphosphate. Formamidopyrimidine nucleoside triphosphate + H2O <=> 2,5-Diaminopyrimidine nucleoside triphosphate + Formate (R05046, EC 3.5.4.16). Catalysed by GTP cyclohydrolase IA: folE.
3. 2,5-Diaminopyrimidine nucleoside triphosphate <=> 2,5-Diamino-6-(5'-triphosphoryl-3',4'-trihydroxy-2'-oxopentyl)-amino-4-oxopyrimidine (R05048, EC 3.5.4.16). Catalysed by GTP cyclohydrolase IA: folE.
4. 2,5-Diamino-6-(5'-triphosphoryl-3',4'-trihydroxy-2'-oxopentyl)-amino-4-oxopyrimidine <=> 7,8-Dihydroneopterin 3'-triphosphate. 7,8-Dihydroneopterin 3'-triphosphate + H2O <=> 2,5-Diamino-6-(5'-triphosphoryl-3',4'-trihydroxy-2'-oxopentyl)-amino-4-oxopyrimidine (R04639, EC 3.5.4.16). Catalysed by GTP cyclohydrolase IA: folE.
5. 7,8-Dihydroneopterin 3'-triphosphate <=> Dihydroneopterin phosphate. Reaction R04638. No gene is listed for this step.
6. Dihydroneopterin phosphate <=> 7,8-Dihydroneopterin. Reaction R04621. No gene is listed for this step.
7. 7,8-Dihydroneopterin <=> 6-(Hydroxymethyl)-7,8-dihydropterin. 7,8-Dihydroneopterin <=> Glycolaldehyde + 6-(Hydroxymethyl)-7,8-dihydropterin (R03504, EC 4.1.2.25). Catalysed by 7,8-dihydroneopterin aldolase/epimerase/oxygenase: folB (BVAF_061).
8. 6-(Hydroxymethyl)-7,8-dihydropterin <=> 6-Hydroxymethyl-7,8-dihydropterin diphosphate. ATP + 6-(Hydroxymethyl)-7,8-dihydropterin <=> AMP + 6-Hydroxymethyl-7,8-dihydropterin diphosphate (R03503, EC 2.7.6.3). Catalysed by 2-amino-4-hydroxy-6-hydroxymethyldihydropteridine diphosphokinase: folK (BVAF_151).
9. From the product of step 7: 6-(Hydroxymethyl)-7,8-dihydropterin <=> Dihydropteroate. 6-(Hydroxymethyl)-7,8-dihydropterin + 4-Aminobenzoate <=> Dihydropteroate + H2O (R03066, EC 2.5.1.15). Catalysed by dihydropteroate synthase: folP (BVAF_099).
10. From the product of step 8: 6-Hydroxymethyl-7,8-dihydropterin diphosphate <=> Dihydropteroate. 6-Hydroxymethyl-7,8-dihydropterin diphosphate + 4-Aminobenzoate <=> Diphosphate + Dihydropteroate (R03067, EC 2.5.1.15). Catalysed by dihydropteroate synthase: folP.
11. Dihydropteroate <=> Dihydrofolate. ATP + Dihydropteroate + L-Glutamate <=> ADP + Orthophosphate + Dihydrofolate (R02237, EC 6.3.2.12, 6.3.2.17). Catalysed by dihydrofolate synthase / folylpolyglutamate synthase: folC (BVAF_495).
12. Dihydrofolate <=> Tetrahydrofolate. Tetrahydrofolate + NAD+ <=> Dihydrofolate + NADH + H+ (R00936, EC 1.5.1.3). Catalysed by dihydrofolate reductase: folA (BVAF_125). Alternatively: Tetrahydrofolate + NADP+ <=> Dihydrofolate + NADPH + H+ (R00939, EC 1.5.1.3). Catalysed by dihydrofolate reductase: folA.

Reductive pentose phosphate cycle (Calvin cycle) (module M00165, partly present):
1. CO2 + D-Ribulose 1,5-bisphosphate <=> 3-Phospho-D-glycerate. Reaction R00024. No gene is listed for this step.
2. 3-Phospho-D-glycerate <=> 3-Phospho-D-glyceroyl phosphate. Reaction R01512 (pgk), as in step 3 of module M00002.
3. 3-Phospho-D-glyceroyl phosphate <=> D-Glyceraldehyde 3-phosphate. Reaction R01061 (gap), as in step 2 of module M00002.
4. D-Glyceraldehyde 3-phosphate <=> Glycerone phosphate. Reaction R01015 (tpiA), as in step 1 of module M00002.
5. D-Glyceraldehyde 3-phosphate + Glycerone phosphate <=> D-Fructose 1,6-bisphosphate. D-Fructose 1,6-bisphosphate <=> Glycerone phosphate + D-Glyceraldehyde 3-phosphate (R01068, EC 4.1.2.13). Catalysed by fructose-bisphosphate aldolase, class II: fbaA (BVAF_257).
6. D-Fructose 1,6-bisphosphate <=> D-Fructose 6-phosphate. Reaction R00762. No gene is listed for this step.
7. D-Fructose 6-phosphate + D-Glyceraldehyde 3-phosphate <=> D-Erythrose 4-phosphate + D-Xylulose 5-phosphate. Reaction R01067 (tktA), as in step 8 of module M00004.
8. D-Erythrose 4-phosphate + Glycerone phosphate <=> Sedoheptulose 1,7-bisphosphate. Sedoheptulose 1,7-bisphosphate <=> Glycerone phosphate + D-Erythrose 4-phosphate (R01829, EC 4.1.2.13). Catalysed by fructose-bisphosphate aldolase, class II: fbaA.
9. From the product of step 7: D-Erythrose 4-phosphate + D-Fructose 6-phosphate <=> Sedoheptulose 7-phosphate + D-Glyceraldehyde 3-phosphate. Reaction R08575 (tal), as in step 7 of module M00004.
10. From the product of step 8: Sedoheptulose 1,7-bisphosphate <=> Sedoheptulose 7-phosphate. Reaction R01845. No gene is listed for this step.
11. Sedoheptulose 7-phosphate + D-Glyceraldehyde 3-phosphate <=> D-Ribose 5-phosphate + D-Xylulose 5-phosphate. Reaction R01641 (tktA), as in step 6 of module M00004.
12. D-Ribose 5-phosphate <=> D-Ribulose 5-phosphate. Reaction R01056 (rpiA), as in step 5 of module M00004.
13. From the product of step 11: D-Xylulose 5-phosphate <=> D-Ribulose 5-phosphate. Reaction R01529 (rpe), as in step 4 of module M00004.
14. D-Ribulose 5-phosphate <=> D-Ribulose 1,5-bisphosphate. Reaction R01523. No gene is listed for this step.

Lysine biosynthesis, succinyl-DAP pathway, aspartate => lysine (module M00016, partly present):
1. L-Aspartate <=> 4-Phospho-L-aspartate. Reaction R00480 (thrA), as in step 1 of module M00017.
2. 4-Phospho-L-aspartate <=> L-Aspartate 4-semialdehyde. Reaction R02291 (asd), as in step 2 of module M00017.
3. L-Aspartate 4-semialdehyde <=> (2S,4S)-4-Hydroxy-2,3,4,5-tetrahydrodipicolinate. L-Aspartate 4-semialdehyde + Pyruvate <=> (2S,4S)-4-Hydroxy-2,3,4,5-tetrahydrodipicolinate + H2O (R10147, EC 4.3.3.7). Catalysed by 4-hydroxy-tetrahydrodipicolinate synthase: dapA (BVAF_518).
4. (2S,4S)-4-Hydroxy-2,3,4,5-tetrahydrodipicolinate <=> 2,3,4,5-Tetrahydrodipicolinate. 2,3,4,5-Tetrahydrodipicolinate + NAD+ + H2O <=> (2S,4S)-4-Hydroxy-2,3,4,5-tetrahydrodipicolinate + NADH + H+ (R04198, EC 1.17.1.8). Catalysed by 4-hydroxy-tetrahydrodipicolinate reductase: dapB (BVAF_122). Alternatively: 2,3,4,5-Tetrahydrodipicolinate + NADP+ + H2O <=> (2S,4S)-4-Hydroxy-2,3,4,5-tetrahydrodipicolinate + NADPH + H+ (R04199, EC 1.17.1.8). Catalysed by 4-hydroxy-tetrahydrodipicolinate reductase: dapB.
5. 2,3,4,5-Tetrahydrodipicolinate <=> N-Succinyl-2-L-amino-6-oxoheptanedioate. Succinyl-CoA + 2,3,4,5-Tetrahydrodipicolinate + H2O <=> CoA + N-Succinyl-2-L-amino-6-oxoheptanedioate (R04365, EC 2.3.1.117). Catalysed by 2,3,4,5-tetrahydropyridine-2,6-dicarboxylate N-succinyltransferase: dapD (BVAF_272).
6. N-Succinyl-2-L-amino-6-oxoheptanedioate <=> N-Succinyl-LL-2,6-diaminoheptanedioate. Reaction R04475. No gene is listed for this step.
7. N-Succinyl-LL-2,6-diaminoheptanedioate <=> LL-2,6-Diaminoheptanedioate. N-Succinyl-LL-2,6-diaminoheptanedioate + H2O <=> Succinate + LL-2,6-Diaminoheptanedioate (R02734, EC 3.5.1.18). Catalysed by succinyl-diaminopimelate desuccinylase: dapE (BVAF_517).
8. LL-2,6-Diaminoheptanedioate <=> meso-2,6-Diaminoheptanedioate (R02735, EC 5.1.1.7). Catalysed by diaminopimelate epimerase: dapF (BVAF_581).
9. meso-2,6-Diaminoheptanedioate <=> L-Lysine. meso-2,6-Diaminoheptanedioate <=> L-Lysine + CO2 (R00451, EC 4.1.1.20). Catalysed by diaminopimelate decarboxylase: lysA (BVAF_266).

KDO2-lipid A biosynthesis, Raetz pathway, LpxL-LpxM type (module M00060, partly present):
1. UDP-N-acetyl-alpha-D-glucosamine <=> UDP-3-O-(3-hydroxytetradecanoyl)-N-acetylglucosamine. (3R)-3-Hydroxytetradecanoyl-[acyl-carrier protein] + UDP-N-acetyl-alpha-D-glucosamine <=> Acyl-carrier protein + UDP-3-O-(3-hydroxytetradecanoyl)-N-acetylglucosamine (R04567, EC 2.3.1.129). Catalysed by UDP-N-acetylglucosamine acyltransferase: lpxA (BVAF_286).
2. UDP-3-O-(3-hydroxytetradecanoyl)-N-acetylglucosamine <=> UDP-3-O-(3-hydroxytetradecanoyl)-D-glucosamine. UDP-3-O-(3-hydroxytetradecanoyl)-N-acetylglucosamine + H2O <=> UDP-3-O-(3-hydroxytetradecanoyl)-D-glucosamine + Acetate (R04587, EC 3.5.1.108). Catalysed by UDP-3-O-[3-hydroxymyristoyl] N-acetylglucosamine deacetylase: lpxC (BVAF_148).
3. UDP-3-O-(3-hydroxytetradecanoyl)-D-glucosamine <=> UDP-2,3-bis(3-hydroxytetradecanoyl)glucosamine. UDP-3-O-(3-hydroxytetradecanoyl)-D-glucosamine + (3R)-3-Hydroxytetradecanoyl-[acyl-carrier protein] <=> UDP-2,3-bis(3-hydroxytetradecanoyl)glucosamine + Acyl-carrier protein (R04550, EC 2.3.1.191). Catalysed by UDP-3-O-[3-hydroxymyristoyl] glucosamine N-acyltransferase: lpxD (BVAF_284).
4. UDP-2,3-bis(3-hydroxytetradecanoyl)glucosamine <=> Lipid X. UDP-2,3-bis(3-hydroxytetradecanoyl)glucosamine + H2O <=> UMP + Lipid X (R04549, EC 3.6.1.54). Catalysed by UDP-2,3-diacylglucosamine hydrolase: lpxH (BVAF_306).
5. UDP-2,3-bis(3-hydroxytetradecanoyl)glucosamine + Lipid X <=> Lipid A disaccharide. UDP-2,3-bis(3-hydroxytetradecanoyl)glucosamine + Lipid X <=> UDP + Lipid A disaccharide (R04606, EC 2.4.1.182). Catalysed by lipid-A-disaccharide synthase: lpxB (BVAF_287).
6. Lipid A disaccharide <=> 2,3,2'3'-Tetrakis(3-hydroxytetradecanoyl)-D-glucosaminyl-1,6-beta-D-glucosamine 1,4'-bisphosphate. ATP + Lipid A disaccharide <=> ADP + 2,3,2'3'-Tetrakis(3-hydroxytetradecanoyl)-D-glucosaminyl-1,6-beta-D-glucosamine 1,4'-bisphosphate (R04657, EC 2.7.1.130). Catalysed by tetraacyldisaccharide 4'-kinase: lpxK (BVAF_381).
7. 2,3,2'3'-Tetrakis(3-hydroxytetradecanoyl)-D-glucosaminyl-1,6-beta-D-glucosamine 1,4'-bisphosphate <=> 3-Deoxy-D-manno-octulosonyl-lipid IV(A). 2,3,2'3'-Tetrakis(3-hydroxytetradecanoyl)-D-glucosaminyl-1,6-beta-D-glucosamine 1,4'-bisphosphate + CMP-3-deoxy-D-manno-octulosonate <=> 3-Deoxy-D-manno-octulosonyl-lipid IV(A) + CMP (R04658, EC 2.4.99.12). Catalysed by 3-deoxy-D-manno-octulosonic-acid transferase: kdtA (BVAF_612).
8. 3-Deoxy-D-manno-octulosonyl-lipid IV(A) <=> KDO2-lipid IVA. 3-Deoxy-D-manno-octulosonyl-lipid IV(A) + CMP-3-deoxy-D-manno-octulosonate <=> KDO2-lipid IVA + CMP (R05074, EC 2.4.99.13). Catalysed by 3-deoxy-D-manno-octulosonic-acid transferase: kdtA.
9. KDO2-lipid IVA <=> Lauroyl-KDO2-lipid IV(A). Reaction R05146. No gene is listed for this step.
10. Lauroyl-KDO2-lipid IV(A) <=> KDO2-lipid A. Reaction R05075. No gene is listed for this step.

Ubiquinone biosynthesis, prokaryotes, chorismate (+ polyprenyl-PP) => ubiquinol (module M00117, partly present):
1. Chorismate <=> 4-Hydroxybenzoate. Reaction R01302. No gene is listed for this step.
2. 4-Hydroxybenzoate + all-trans-Polyprenyl diphosphate <=> 4-Hydroxy-3-polyprenylbenzoate. all-trans-Polyprenyl diphosphate + 4-Hydroxybenzoate <=> 4-Hydroxy-3-polyprenylbenzoate + Diphosphate (R05000, EC 2.5.1.39). Catalysed by 4-hydroxybenzoate polyprenyltransferase: ubiA (BVAF_024).
3. 4-Hydroxy-3-polyprenylbenzoate <=> 2-Polyprenylphenol. 2-Polyprenylphenol + CO2 <=> 4-Hydroxy-3-polyprenylbenzoate (R04985, EC 4.1.1.98). Catalysed by 4-hydroxy-3-polyprenylbenzoate decarboxylase: ubiD (BVAF_622); flavin prenyltransferase: ubiX (BVAF_378).
4. 2-Polyprenylphenol <=> 2-Polyprenyl-6-hydroxyphenol. 2-Polyprenylphenol + NADPH + H+ + Oxygen <=> 2-Polyprenyl-6-hydroxyphenol + NADP+ + H2O (R08768, EC 1.14.13.240). Catalysed by 2-polyprenylphenol 6-hydroxylase: visC (BVAF_262).
5. 2-Polyprenyl-6-hydroxyphenol <=> 2-Polyprenyl-6-methoxyphenol. 2-Polyprenyl-6-hydroxyphenol + S-Adenosyl-L-methionine <=> 2-Polyprenyl-6-methoxyphenol + S-Adenosyl-L-homocysteine (R08769, EC 2.1.1.222). Catalysed by 2-polyprenyl-6-hydroxyphenyl methylase / 3-demethylubiquinone-9 3-methyltransferase: ubiG (BVAF_478).
6. 2-Polyprenyl-6-methoxyphenol <=> 2-Methoxy-6-all-trans-polyprenyl-1,4-benzoquinol. 2-Polyprenyl-6-methoxyphenol + Oxygen <=> 2-Methoxy-6-all-trans-polyprenyl-1,4-benzoquinol + H2O (R12658, EC 1.14.13.-). Catalysed by 2-octaprenyl-6-methoxyphenol hydroxylase: ubiH (BVAF_261).
7. 2-Methoxy-6-all-trans-polyprenyl-1,4-benzoquinol <=> 5-Methoxy-2-methyl-3-(all-trans-polyprenyl)benzene-1,4-diol. S-Adenosyl-L-methionine + 2-Methoxy-6-all-trans-polyprenyl-1,4-benzoquinol <=> S-Adenosyl-L-homocysteine + 5-Methoxy-2-methyl-3-(all-trans-polyprenyl)benzene-1,4-diol (R09737, EC 2.1.1.201). Catalysed by demethylmenaquinone methyltransferase / 2-methoxy-6-polyprenyl-1,4-benzoquinol methylase: ubiE (BVAF_624).
8. 5-Methoxy-2-methyl-3-(all-trans-polyprenyl)benzene-1,4-diol <=> 3-Demethylubiquinol. 5-Methoxy-2-methyl-3-(all-trans-polyprenyl)benzene-1,4-diol + Reduced acceptor + Oxygen <=> 3-Demethylubiquinol + Acceptor + H2O (R12067, EC 1.14.99.60). Catalysed by 3-demethoxyubiquinol 3-hydroxylase: ubiF (BVAF_321).
9. 3-Demethylubiquinol <=> Ubiquinol. S-Adenosyl-L-methionine + 3-Demethylubiquinol <=> S-Adenosyl-L-homocysteine + Ubiquinol (R12657, EC 2.1.1.64). Catalysed by 2-polyprenyl-6-hydroxyphenyl methylase / 3-demethylubiquinone-9 3-methyltransferase: ubiG.

C5 isoprenoid biosynthesis, non-mevalonate pathway (module M00096, partly present):
1. D-Glyceraldehyde 3-phosphate + Pyruvate <=> 1-Deoxy-D-xylulose 5-phosphate. Pyruvate + D-Glyceraldehyde 3-phosphate <=> 1-Deoxy-D-xylulose 5-phosphate + CO2 (R05636, EC 2.2.1.7). Catalysed by 1-deoxy-D-xylulose-5-phosphate synthase: dxs (BVAF_239).
2. 1-Deoxy-D-xylulose 5-phosphate <=> 2-C-Methyl-D-erythritol 4-phosphate. 2-C-Methyl-D-erythritol 4-phosphate + NADP+ <=> 1-Deoxy-D-xylulose 5-phosphate + NADPH + H+ (R05688, EC 1.1.1.267). Catalysed by 1-deoxy-D-xylulose-5-phosphate reductoisomerase: dxr (BVAF_278).
3. 2-C-Methyl-D-erythritol 4-phosphate <=> 4-(Cytidine 5'-diphospho)-2-C-methyl-D-erythritol. 2-C-Methyl-D-erythritol 4-phosphate + CTP <=> 4-(Cytidine 5'-diphospho)-2-C-methyl-D-erythritol + Diphosphate (R05633, EC 2.7.7.60). Catalysed by 2-C-methyl-D-erythritol 4-phosphate cytidylyltransferase: ispD (BVAF_167).
4. 4-(Cytidine 5'-diphospho)-2-C-methyl-D-erythritol <=> 2-Phospho-4-(cytidine 5'-diphospho)-2-C-methyl-D-erythritol. 4-(Cytidine 5'-diphospho)-2-C-methyl-D-erythritol + ATP <=> 2-Phospho-4-(cytidine 5'-diphospho)-2-C-methyl-D-erythritol + ADP (R05634, EC 2.7.1.148). Catalysed by 4-diphosphocytidyl-2-C-methyl-D-erythritol kinase: ispE (BVAF_349).
5. 2-Phospho-4-(cytidine 5'-diphospho)-2-C-methyl-D-erythritol <=> 2-C-Methyl-D-erythritol 2,4-cyclodiphosphate. 2-Phospho-4-(cytidine 5'-diphospho)-2-C-methyl-D-erythritol <=> 2-C-Methyl-D-erythritol 2,4-cyclodiphosphate + CMP (R05637, EC 4.6.1.12). Catalysed by 2-C-methyl-D-erythritol 2,4-cyclodiphosphate synthase: ispF (BVAF_168).
6. 2-C-Methyl-D-erythritol 2,4-cyclodiphosphate <=> 1-Hydroxy-2-methyl-2-butenyl 4-diphosphate. 2-C-Methyl-D-erythritol 2,4-cyclodiphosphate + 2 Reduced ferredoxin <=> 1-Hydroxy-2-methyl-2-butenyl 4-diphosphate + H2O + 2 Oxidized ferredoxin (R08689, EC 1.17.7.1). Catalysed by (E)-4-hydroxy-3-methylbut-2-enyl-diphosphate synthase: ispG (BVAF_533). Alternatively: 1-Hydroxy-2-methyl-2-butenyl 4-diphosphate + H2O + Oxidized flavodoxin <=> 2-C-Methyl-D-erythritol 2,4-cyclodiphosphate + Reduced flavodoxin (R10859, EC 1.17.7.3). Catalysed by (E)-4-hydroxy-3-methylbut-2-enyl-diphosphate synthase: ispG.
7. 1-Hydroxy-2-methyl-2-butenyl 4-diphosphate <=> Isopentenyl diphosphate. 1-Hydroxy-2-methyl-2-butenyl 4-diphosphate + 2 Reduced ferredoxin + 2 H+ <=> Isopentenyl diphosphate + 2 Oxidized ferredoxin + H2O (R05884, EC 1.17.7.4). Catalysed by 4-hydroxy-3-methylbut-2-en-1-yl diphosphate reductase: ispH (BVAF_121).
8. Isopentenyl diphosphate <=> Dimethylallyl diphosphate. Reaction R01123. No gene is listed for this step.

Pimeloyl-ACP biosynthesis, BioC-BioH pathway, malonyl-ACP => pimeloyl-ACP (module M00572, partly present):
1. Malonyl-[acyl-carrier protein] <=> Malonyl-[acp] methyl ester. Reaction R09543. No gene is listed for this step.
2. Malonyl-[acp] methyl ester <=> 3-Ketoglutaryl-[acp] methyl ester. Malonyl-[acp] methyl ester + Malonyl-[acyl-carrier protein] <=> 3-Ketoglutaryl-[acp] methyl ester + CO2 + Acyl-carrier protein (R10115, EC 2.3.1.41). Catalysed by 3-oxoacyl-[acyl-carrier-protein] synthase I: fabB.
3. 3-Ketoglutaryl-[acp] methyl ester <=> 3-Hydroxyglutaryl-[acp] methyl ester. 3-Ketoglutaryl-[acp] methyl ester + NADPH + H+ <=> 3-Hydroxyglutaryl-[acp] methyl ester + NADP+ (R10116, EC 1.1.1.100). Catalysed by 3-oxoacyl-[acyl-carrier protein] reductase: fabG.
4. 3-Hydroxyglutaryl-[acp] methyl ester <=> Enoylglutaryl-[acp] methyl ester. 3-Hydroxyglutaryl-[acp] methyl ester <=> Enoylglutaryl-[acp] methyl ester + H2O (R10117, EC 4.2.1.59). Catalysed by 3-hydroxyacyl-[acyl-carrier-protein] dehydratase: fabZ.
5. Enoylglutaryl-[acp] methyl ester <=> Glutaryl-[acp] methyl ester. Enoylglutaryl-[acp] methyl ester + NADPH + H+ <=> Glutaryl-[acp] methyl ester + NADP+ (R10118, EC 1.3.1.10). Catalysed by enoyl-[acyl-carrier protein] reductase I: fabI.
6. Glutaryl-[acp] methyl ester <=> 3-Ketopimeloyl-[acp] methyl ester. Glutaryl-[acp] methyl ester + Malonyl-[acyl-carrier protein] <=> 3-Ketopimeloyl-[acp] methyl ester + CO2 + Acyl-carrier protein (R10119, EC 2.3.1.41). Catalysed by 3-oxoacyl-[acyl-carrier-protein] synthase I: fabB.
7. 3-Ketopimeloyl-[acp] methyl ester <=> 3-Hydroxypimeloyl-[acp] methyl ester. 3-Ketopimeloyl-[acp] methyl ester + NADPH + H+ <=> 3-Hydroxypimeloyl-[acp] methyl ester + NADP+ (R10120, EC 1.1.1.100). Catalysed by 3-oxoacyl-[acyl-carrier protein] reductase: fabG.
8. 3-Hydroxypimeloyl-[acp] methyl ester <=> Enoylpimeloyl-[acp] methyl ester. 3-Hydroxypimeloyl-[acp] methyl ester <=> Enoylpimeloyl-[acp] methyl ester + H2O (R10121, EC 4.2.1.59). Catalysed by 3-hydroxyacyl-[acyl-carrier-protein] dehydratase: fabZ.
9. Enoylpimeloyl-[acp] methyl ester <=> Pimeloyl-[acyl-carrier protein] methyl ester. Enoylpimeloyl-[acp] methyl ester + NADPH + H+ <=> Pimeloyl-[acyl-carrier protein] methyl ester + NADP+ (R10122, EC 1.3.1.10). Catalysed by enoyl-[acyl-carrier protein] reductase I: fabI.
10. Pimeloyl-[acyl-carrier protein] methyl ester <=> Pimeloyl-[acyl-carrier protein]. Reaction R09725. No gene is listed for this step.

Pyridoxal phosphate biosynthesis, erythrose-4P => pyridoxal-P (module M00124, partly present):
1. D-Erythrose 4-phosphate <=> 4-Phospho-D-erythronate. Reaction R01825. No gene is listed for this step.
2. 4-Phospho-D-erythronate <=> 2-Oxo-3-hydroxy-4-phosphobutanoate. 4-Phospho-D-erythronate + NAD+ <=> 2-Oxo-3-hydroxy-4-phosphobutanoate + NADH + H+ (R04210, EC 1.1.1.290). Catalysed by erythronate-4-phosphate dehydrogenase: pdxB (BVAF_498).
3. 2-Oxo-3-hydroxy-4-phosphobutanoate <=> O-Phospho-4-hydroxy-L-threonine. O-Phospho-4-hydroxy-L-threonine + 2-Oxoglutarate <=> 2-Oxo-3-hydroxy-4-phosphobutanoate + L-Glutamate (R05085, EC 2.6.1.52). Catalysed by phosphoserine aminotransferase: serC (BVAF_386).
4. O-Phospho-4-hydroxy-L-threonine <=> 2-Amino-3-oxo-4-phosphonooxybutyrate. O-Phospho-4-hydroxy-L-threonine + NAD+ <=> 2-Amino-3-oxo-4-phosphonooxybutyrate + NADH + H+ (R05681, EC 1.1.1.262). Catalysed by 4-hydroxythreonine-4-phosphate dehydrogenase: pdxA (BVAF_128).
5. 2-Amino-3-oxo-4-phosphonooxybutyrate <=> 3-Amino-2-oxopropyl phosphate. 2-Amino-3-oxo-4-phosphonooxybutyrate <=> 3-Amino-2-oxopropyl phosphate + CO2 (R07406, EC 1.1.1.262). Catalysed by 4-hydroxythreonine-4-phosphate dehydrogenase: pdxA.
6. 3-Amino-2-oxopropyl phosphate <=> Pyridoxine phosphate. 3-Amino-2-oxopropyl phosphate + 1-Deoxy-D-xylulose 5-phosphate <=> Pyridoxine phosphate + Orthophosphate + 2 H2O (R05838, EC 2.6.99.2). Catalysed by pyridoxine 5-phosphate synthase: pdxJ (BVAF_541).
7. Pyridoxine phosphate <=> Pyridoxal phosphate. Pyridoxine phosphate + Oxygen <=> Hydrogen peroxide + Pyridoxal phosphate (R00278, EC 1.4.3.5). Catalysed by pyridoxamine 5'-phosphate oxidase: pdxH (BVAF_373).

UDP-MurNAc biosynthesis, Fru-6P => UDP-MurNAc (module M00995, partly present):
1. D-Fructose 6-phosphate <=> D-Glucosamine 6-phosphate. Reaction R00768. No gene is listed for this step.
2. D-Glucosamine 6-phosphate <=> alpha-D-Glucosamine 1-phosphate. alpha-D-Glucosamine 1-phosphate <=> D-Glucosamine 6-phosphate (R02060, EC 5.4.2.10). Catalysed by phosphoglucosamine mutase: glmM (BVAF_100).
3. alpha-D-Glucosamine 1-phosphate <=> N-Acetyl-alpha-D-glucosamine 1-phosphate. Acetyl-CoA + alpha-D-Glucosamine 1-phosphate <=> CoA + N-Acetyl-alpha-D-glucosamine 1-phosphate (R05332, EC 2.3.1.157). Catalysed by bifunctional UDP-N-acetylglucosamine pyrophosphorylase / glucosamine-1-phosphate N-acetyltransferase: glmU (BVAF_010).
4. N-Acetyl-alpha-D-glucosamine 1-phosphate <=> UDP-N-acetyl-alpha-D-glucosamine. UTP + N-Acetyl-alpha-D-glucosamine 1-phosphate <=> Diphosphate + UDP-N-acetyl-alpha-D-glucosamine (R00416, EC 2.7.7.23). Catalysed by bifunctional UDP-N-acetylglucosamine pyrophosphorylase / glucosamine-1-phosphate N-acetyltransferase: glmU.
5. UDP-N-acetyl-alpha-D-glucosamine <=> UDP-N-acetyl-3-(1-carboxyvinyl)-D-glucosamine. Phosphoenolpyruvate + UDP-N-acetyl-alpha-D-glucosamine <=> UDP-N-acetyl-3-(1-carboxyvinyl)-D-glucosamine + Orthophosphate (R00660, EC 2.5.1.7). Catalysed by UDP-N-acetylglucosamine 1-carboxyvinyltransferase: murA (BVAF_046).
6. UDP-N-acetyl-3-(1-carboxyvinyl)-D-glucosamine <=> UDP-N-acetylmuramate. UDP-N-acetylmuramate + NAD+ <=> UDP-N-acetyl-3-(1-carboxyvinyl)-D-glucosamine + NADH + H+ (R03191, EC 1.3.1.98). Catalysed by UDP-N-acetylmuramate dehydrogenase: murB (BVAF_184). Alternatively: UDP-N-acetylmuramate + NADP+ <=> UDP-N-acetyl-3-(1-carboxyvinyl)-D-glucosamine + NADPH + H+ (R03192, EC 1.3.1.98). Catalysed by UDP-N-acetylmuramate dehydrogenase: murB.

Siroheme biosynthesis, glutamyl-tRNA => siroheme (module M00846, partly present):
1. L-Glutamyl-tRNA(Glu) <=> (S)-4-Amino-5-oxopentanoate. Reaction R04109. No gene is listed for this step.
2. (S)-4-Amino-5-oxopentanoate <=> 5-Aminolevulinate. Reaction R02272. No gene is listed for this step.
3. 5-Aminolevulinate <=> Porphobilinogen. Reaction R00036. No gene is listed for this step.
4. Porphobilinogen <=> Hydroxymethylbilane. 4 Porphobilinogen + H2O <=> Hydroxymethylbilane + 4 Ammonia (R00084, EC 2.5.1.61). Catalysed by hydroxymethylbilane synthase: hemC (BVAF_582).
5. Hydroxymethylbilane <=> Uroporphyrinogen III. Hydroxymethylbilane <=> Uroporphyrinogen III + H2O (R03165, EC 4.2.1.75). Catalysed by uroporphyrinogen-III synthase: hemD (BVAF_583).
6. Uroporphyrinogen III <=> Precorrin 2. 2 S-Adenosyl-L-methionine + Uroporphyrinogen III <=> 2 S-Adenosyl-L-homocysteine + Precorrin 2 (R03194, EC 2.1.1.107). Catalysed by uroporphyrin-III C-methyltransferase / precorrin-2 dehydrogenase / sirohydrochlorin ferrochelatase: cysG (BVAF_162).
7. Precorrin 2 <=> Sirohydrochlorin. Precorrin 2 + NAD+ <=> Sirohydrochlorin + NADH + H+ (R03947, EC 1.3.1.76). Catalysed by uroporphyrin-III C-methyltransferase / precorrin-2 dehydrogenase / sirohydrochlorin ferrochelatase: cysG.
8. Sirohydrochlorin <=> Siroheme. Siroheme + 2 H+ <=> Fe2+ + Sirohydrochlorin (R02864, EC 4.99.1.4). Catalysed by uroporphyrin-III C-methyltransferase / precorrin-2 dehydrogenase / sirohydrochlorin ferrochelatase: cysG.

Pyrimidine deoxyribonucleotide biosynthesis, UDP => dTTP (module M00938, partly present):
1. UDP <=> dUDP. Reaction R02018 (nrdA, nrdB), as in step 7 of module M00053.
2. dUDP <=> dUTP. Reaction R02331 (ndk), as in step 8 of module M00053.
3. dUTP <=> dUMP. dUTP + H2O <=> dUMP + Diphosphate (R02100, EC 3.6.1.23). Catalysed by dUTP diphosphatase: dut (BVAF_615).
4. dUMP <=> dTMP. Reaction R02101 or R06613. No gene is listed for this step.
5. dTMP <=> dTDP. ATP + dTMP <=> ADP + dTDP (R02094, EC 2.7.4.9). Catalysed by dTMP kinase: tmk (BVAF_404).
6. dTDP <=> dTTP. ATP + dTDP <=> ADP + dTTP (R02093, EC 2.7.4.6). Catalysed by nucleoside-diphosphate kinase: ndk.

Phenylalanine biosynthesis, chorismate => phenylpyruvate => phenylalanine (module M00024, partly present):
1. Chorismate <=> Prephenate (R01715, EC 5.4.99.5). Catalysed by chorismate mutase / prephenate dehydratase: pheA (BVAF_180); chorismate mutase / prephenate dehydrogenase: tyrA (BVAF_179).
2. Prephenate <=> Phenylpyruvate. Prephenate <=> Phenylpyruvate + H2O + CO2 (R01373, EC 4.2.1.51). Catalysed by chorismate mutase / prephenate dehydratase: pheA.
3. Phenylpyruvate <=> L-Phenylalanine. L-Phenylalanine + 2-Oxoglutarate <=> Phenylpyruvate + L-Glutamate (R00694, EC 2.6.1.1, 2.6.1.9). Catalysed by aspartate aminotransferase: aspC (BVAF_423); histidinol-phosphate aminotransferase: hisC.

Tyrosine biosynthesis, chorismate => HPP => tyrosine (module M00025, partly present):
1. Chorismate <=> Prephenate. Reaction R01715 (pheA, tyrA), as in step 1 of module M00024.
2. Prephenate <=> 3-(4-Hydroxyphenyl)pyruvate. Prephenate + NAD+ <=> 3-(4-Hydroxyphenyl)pyruvate + CO2 + NADH + H+ (R01728, EC 1.3.1.12). Catalysed by chorismate mutase / prephenate dehydrogenase: tyrA.
3. 3-(4-Hydroxyphenyl)pyruvate <=> L-Tyrosine. L-Tyrosine + 2-Oxoglutarate <=> 3-(4-Hydroxyphenyl)pyruvate + L-Glutamate (R00734, EC 2.6.1.1, 2.6.1.9). Catalysed by aspartate aminotransferase: aspC; histidinol-phosphate aminotransferase: hisC.

C1-unit interconversion, prokaryotes (module M00140, partly present):
1. Tetrahydrofolate <=> 5,10-Methylenetetrahydrofolate. 5,10-Methylenetetrahydrofolate + Glycine + H2O <=> Tetrahydrofolate + L-Serine (R00945, EC 2.1.2.1). Catalysed by glycine hydroxymethyltransferase: glyA (BVAF_538).
2. 5,10-Methylenetetrahydrofolate <=> 5,10-Methenyltetrahydrofolate. 5,10-Methylenetetrahydrofolate + NADP+ <=> 5,10-Methenyltetrahydrofolate + NADPH (R01220, EC 1.5.1.5). Catalysed by methylenetetrahydrofolate dehydrogenase (NADP+) / methenyltetrahydrofolate cyclohydrolase: folD (BVAF_308).
3. 5,10-Methenyltetrahydrofolate <=> 10-Formyltetrahydrofolate. 5,10-Methenyltetrahydrofolate + H2O <=> 10-Formyltetrahydrofolate + H+ (R01655, EC 3.5.4.9). Catalysed by methylenetetrahydrofolate dehydrogenase (NADP+) / methenyltetrahydrofolate cyclohydrolase: folD.
4. 10-Formyltetrahydrofolate <=> Tetrahydrofolate. Reaction R00943. No gene is listed for this step.

Isoleucine biosynthesis, pyruvate => 2-oxobutanoate (module M00535, partly present):
1. Pyruvate <=> (R)-2-Methylmalate. Reaction R07399. No gene is listed for this step.
2. (R)-2-Methylmalate <=> 2-Methylmaleate. (R)-2-Methylmalate <=> 2-Methylmaleate + H2O (R03896, EC 4.2.1.35). Catalysed by 3-isopropylmalate/(R)-2-methylmalate dehydratase large subunit: leuC; 3-isopropylmalate/(R)-2-methylmalate dehydratase small subunit: leuD.
3. 2-Methylmaleate <=> D-erythro-3-Methylmalate. 2-Methylmaleate + H2O <=> D-erythro-3-Methylmalate (R03898, EC 4.2.1.35). Catalysed by 3-isopropylmalate/(R)-2-methylmalate dehydratase large subunit: leuC; 3-isopropylmalate/(R)-2-methylmalate dehydratase small subunit: leuD.
4. D-erythro-3-Methylmalate <=> 2-Oxobutanoate. 2-Oxobutanoate + CO2 + NADH + H+ <=> D-erythro-3-Methylmalate + NAD+ (R00994, EC 1.1.1.85). Catalysed by 3-isopropylmalate dehydrogenase: leuB.

CMP-KDO biosynthesis, ribulose-5P => CMP-KDO (module M00063, partly present):
1. D-Ribulose 5-phosphate <=> D-Arabinose 5-phosphate. Reaction R01530. No gene is listed for this step.
2. D-Arabinose 5-phosphate <=> 3-Deoxy-D-manno-octulosonate 8-phosphate. 3-Deoxy-D-manno-octulosonate 8-phosphate + Orthophosphate <=> Phosphoenolpyruvate + D-Arabinose 5-phosphate + H2O (R03254, EC 2.5.1.55). Catalysed by 2-dehydro-3-deoxyphosphooctonate aldolase (KDO 8-P synthase): kdsA (BVAF_353).
3. 3-Deoxy-D-manno-octulosonate 8-phosphate <=> 3-Deoxy-D-manno-octulosonate. Reaction R03350. No gene is listed for this step.
4. 3-Deoxy-D-manno-octulosonate <=> CMP-3-deoxy-D-manno-octulosonate. CTP + 3-Deoxy-D-manno-octulosonate <=> Diphosphate + CMP-3-deoxy-D-manno-octulosonate (R03351, EC 2.7.7.38). Catalysed by 3-deoxy-manno-octulosonate cytidylyltransferase (CMP-KDO synthetase): kdsB (BVAF_379).

GDP-DDmanHep biosynthesis, sedoheptulose-7P => GDP-DDmanHep (module M01028, partly present):
1. Sedoheptulose 7-phosphate <=> D-glycero-alpha-D-manno-Heptose 7-phosphate (R09769, EC 5.3.1.28). Catalysed by D-sedoheptulose 7-phosphate isomerase: gmhA.
2. D-glycero-alpha-D-manno-Heptose 7-phosphate <=> D-glycero-alpha-D-manno-Heptose 1,7-bisphosphate. Reaction R09770. No gene is listed for this step.
3. D-glycero-alpha-D-manno-Heptose 1,7-bisphosphate <=> D-glycero-alpha-D-manno-Heptose 1-phosphate. D-glycero-alpha-D-manno-Heptose 1,7-bisphosphate + H2O <=> D-glycero-alpha-D-manno-Heptose 1-phosphate + Orthophosphate (R09771, EC 3.1.3.83). Catalysed by D-glycero-D-manno-heptose 1,7-bisphosphate phosphatase: gmhB.
4. D-glycero-alpha-D-manno-Heptose 1-phosphate <=> GDP-D-glycero-alpha-D-manno-heptose. Reaction R09772. No gene is listed for this step.

Further reactions:
- L-Methionine <=> S-Adenosyl-L-methionine. Orthophosphate + Diphosphate + S-Adenosyl-L-methionine <=> ATP + L-Methionine + H2O (R00177, EC 2.5.1.6). Catalysed by S-adenosylmethionine synthetase: metK (BVAF_254).
- 1-(5'-Phosphoribosyl)-5-amino-4-(N-succinocarboxamide)-imidazole <=> 1-(5'-Phosphoribosyl)-5-amino-4-imidazolecarboxamide. 1-(5'-Phosphoribosyl)-5-amino-4-(N-succinocarboxamide)-imidazole <=> Fumarate + 1-(5'-Phosphoribosyl)-5-amino-4-imidazolecarboxamide (R04559, EC 4.3.2.2). Catalysed by adenylosuccinate lyase: purB.
- 1-(5'-Phosphoribosyl)-5-amino-4-imidazolecarboxamide <=> 1-(5'-Phosphoribosyl)-5-formamido-4-imidazolecarboxamide. 10-Formyltetrahydrofolate + 1-(5'-Phosphoribosyl)-5-amino-4-imidazolecarboxamide <=> Tetrahydrofolate + 1-(5'-Phosphoribosyl)-5-formamido-4-imidazolecarboxamide (R04560, EC 2.1.2.3). Catalysed by phosphoribosylaminoimidazolecarboxamide formyltransferase / IMP cyclohydrolase: purH (BVAF_557).
- 1-(5'-Phosphoribosyl)-5-formamido-4-imidazolecarboxamide <=> IMP. IMP + H2O <=> 1-(5'-Phosphoribosyl)-5-formamido-4-imidazolecarboxamide (R01127, EC 3.5.4.10). Catalysed by phosphoribosylaminoimidazolecarboxamide formyltransferase / IMP cyclohydrolase: purH.
- trans-Anhydromevalonate 5-phosphate <=> Isopentenyl phosphate. trans-Anhydromevalonate 5-phosphate <=> Isopentenyl phosphate + CO2 (R12895, EC 4.1.1.126). Catalysed by flavin prenyltransferase: ubiX.
- D-Fructose 6-phosphate <=> D-Fructose 1,6-bisphosphate. ATP + D-Fructose 6-phosphate <=> ADP + D-Fructose 1,6-bisphosphate (R00756, EC 2.7.1.11). Catalysed by 6-phosphofructokinase 1: pfkA (BVAF_605).
